Carbon metabolism - Coprobacter secundus subsp. similis
KEGG pathway copr01200
Organism: Coprobacter secundus subsp. similis (Prokaryotes > Bacteria > Bacteroidota > Coprobacter)
Derived from the reference map by orthology, which does not show that the pathway is active here.
Class: Pathway map

Carbon metabolism is the most basic aspect of life. This map presents an overall view of central carbon metabolism, where the number of carbons is shown for each compound denoted by a circle, excluding a cofactor (CoA, CoM, THF, or THMPT) that is replaced by an asterisk. The map contains carbon utilization pathways of glycolysis (map00010), pentose phosphate pathway (map00030), and citrate cycle (map00020), and six known carbon fixation pathways (map00710 and map00720) as well as some pathways of methane metabolism (map00680). The six carbon fixation pathways are: (1) reductive pentose phosphate cycle (Calvin cycle) in plants and cyanobacteria that perform oxygenic photosynthesis, (2) reductive citrate cycle in photosynthetic green sulfur bacteria and some chemolithoautotrophs, (3) 3-hydroxypropionate bi-cycle in photosynthetic green nonsulfur bacteria, two variants of 4-hydroxybutyrate pathways in Crenarchaeota called (4) hydroxypropionate-hydroxybutyrate cycle and (5) dicarboxylate-hydroxybutyrate cycle, and (6) reductive acetyl-CoA pathway in methanogenic bacteria.

## Glycolysis (Embden-Meyerhof pathway), glucose => pyruvate (module M00001, complete in this genome)
Step 1: alpha-D-Glucose => alpha-D-Glucose 6-phosphate. ATP + alpha-D-Glucose <=> ADP + alpha-D-Glucose 6-phosphate (R01786, EC 2.7.1.2). Catalysed by glucokinase: Cop2CBH44_19020, Cop2CBH44_27610.
Step 2: alpha-D-Glucose 6-phosphate <=> D-Fructose 6-phosphate (R13199, EC 5.3.1.9). Catalysed by glucose-6-phosphate isomerase: pgi (Cop2CBH44_17310).
Step 3: D-Fructose 6-phosphate => D-Fructose 1,6-bisphosphate. ATP + D-Fructose 6-phosphate <=> ADP + D-Fructose 1,6-bisphosphate (R00756, EC 2.7.1.11). Catalysed by 6-phosphofructokinase 1: pfkA (Cop2CBH44_18170).
Step 4: D-Fructose 1,6-bisphosphate <=> Glycerone phosphate + D-Glyceraldehyde 3-phosphate (R01068, EC 4.1.2.13). Catalysed by fructose-bisphosphate aldolase, class II: Cop2CBH44_18500, fbaA (Cop2CBH44_29080); fructose-bisphosphate aldolase, class I: Cop2CBH44_09100.
Step 5: Glycerone phosphate <=> D-Glyceraldehyde 3-phosphate. D-Glyceraldehyde 3-phosphate <=> Glycerone phosphate (R01015, EC 5.3.1.1). Catalysed by triosephosphate isomerase (TIM): tpiA (Cop2CBH44_09740).
Step 6: D-Glyceraldehyde 3-phosphate <=> 3-Phospho-D-glyceroyl phosphate. D-Glyceraldehyde 3-phosphate + Orthophosphate + NAD+ <=> 3-Phospho-D-glyceroyl phosphate + NADH + H+ (R01061, EC 1.2.1.12). Catalysed by glyceraldehyde 3-phosphate dehydrogenase (phosphorylating): Cop2CBH44_19540.
Step 7: 3-Phospho-D-glyceroyl phosphate <=> 3-Phospho-D-glycerate. ATP + 3-Phospho-D-glycerate <=> ADP + 3-Phospho-D-glyceroyl phosphate (R01512, EC 2.7.2.3). Catalysed by phosphoglycerate kinase: pgk (Cop2CBH44_06950).
Step 8: 3-Phospho-D-glycerate <=> 2-Phospho-D-glycerate. 2-Phospho-D-glycerate <=> 3-Phospho-D-glycerate (R01518, EC 5.4.2.11, 5.4.2.12). Catalysed by 2,3-bisphosphoglycerate-dependent phosphoglycerate mutase: gpmA_1 (Cop2CBH44_03540), gpmA_2 (Cop2CBH44_04290); 2,3-bisphosphoglycerate-independent phosphoglycerate mutase: gpmI (Cop2CBH44_24710); 2,3-bisphosphoglycerate-independent phosphoglycerate mutase: Cop2CBH44_26520.
Step 9: 2-Phospho-D-glycerate <=> Phosphoenolpyruvate. 2-Phospho-D-glycerate <=> Phosphoenolpyruvate + H2O (R00658, EC 4.2.1.11). Catalysed by enolase 1/2/3: eno_1 (Cop2CBH44_10910), eno_2 (Cop2CBH44_20760).
Step 10: Phosphoenolpyruvate => Pyruvate. ATP + Pyruvate <=> ADP + Phosphoenolpyruvate (R00200, EC 2.7.1.40). Catalysed by pyruvate kinase: Cop2CBH44_21750.

## Pentose phosphate pathway, oxidative phase, glucose-6P => ribulose-5P (module M00006, complete in this genome)
Step 1: beta-D-Glucose 6-phosphate => D-Glucono-1,5-lactone 6-phosphate. beta-D-Glucose 6-phosphate + NADP+ <=> D-Glucono-1,5-lactone 6-phosphate + NADPH + H+ (R02736, EC 1.1.1.363, 1.1.1.49). Catalysed by glucose-6-phosphate 1-dehydrogenase: zwf (Cop2CBH44_06870). Alternatively: beta-D-Glucose 6-phosphate + NAD+ <=> D-Glucono-1,5-lactone 6-phosphate + NADH + H+ (R10907, EC 1.1.1.363). Catalysed by glucose-6-phosphate 1-dehydrogenase: zwf.
Step 2: D-Glucono-1,5-lactone 6-phosphate => 6-Phospho-D-gluconate. D-Glucono-1,5-lactone 6-phosphate + H2O <=> 6-Phospho-D-gluconate (R02035, EC 3.1.1.31). Catalysed by 6-phosphogluconolactonase: Cop2CBH44_06860.
Step 3: 6-Phospho-D-gluconate => D-Ribulose 5-phosphate. 6-Phospho-D-gluconate + NADP+ <=> D-Ribulose 5-phosphate + CO2 + NADPH + H+ (R01528, EC 1.1.1.44). Catalysed by 6-phosphogluconate dehydrogenase: Cop2CBH44_06880. Alternatively: 6-Phospho-D-gluconate + NAD+ <=> D-Ribulose 5-phosphate + CO2 + NADH + H+ (R10221, EC 1.1.1.343). Catalysed by 6-phosphogluconate dehydrogenase: Cop2CBH44_06880.

## Serine biosynthesis, glycerate-3P => serine (module M00020, complete in this genome)
Step 1: 3-Phospho-D-glycerate => 3-Phosphonooxypyruvate. 3-Phospho-D-glycerate + NAD+ <=> 3-Phosphonooxypyruvate + NADH + H+ (R01513, EC 1.1.1.95). Catalysed by D-3-phosphoglycerate dehydrogenase / 2-oxoglutarate reductase: Cop2CBH44_32050.
Step 2: 3-Phosphonooxypyruvate => O-Phospho-L-serine. O-Phospho-L-serine + 2-Oxoglutarate <=> 3-Phosphonooxypyruvate + L-Glutamate (R04173, EC 2.6.1.52). Catalysed by phosphoserine aminotransferase: serC (Cop2CBH44_32060).
Step 3: O-Phospho-L-serine => L-Serine. O-Phospho-L-serine + H2O <=> L-Serine + Orthophosphate (R00582, EC 3.1.3.3). Catalysed by phosphoserine phosphatase: Cop2CBH44_07580.

## Citrate cycle, first carbon oxidation, oxaloacetate => 2-oxoglutarate (module M00010, complete in this genome)
Step 1: Oxaloacetate + Acetyl-CoA <=> Citrate. Citrate + CoA <=> Acetyl-CoA + H2O + Oxaloacetate (R00351, EC 2.3.3.1). Catalysed by citrate synthase: Cop2CBH44_06150.
Step 2: Citrate => Isocitrate. Citrate <=> cis-Aconitate + H2O (R01325, EC 4.2.1.3). Catalysed by aconitate hydratase: Cop2CBH44_06130. Then: Isocitrate <=> cis-Aconitate + H2O (R01900, EC 4.2.1.3). Catalysed by aconitate hydratase: Cop2CBH44_06130. Alternatively: Citrate <=> Isocitrate (R01324, EC 4.2.1.3). Catalysed by aconitate hydratase: Cop2CBH44_06130.
Step 3: Isocitrate => 2-Oxoglutarate. Isocitrate + NADP+ <=> Oxalosuccinate + NADPH + H+ (R01899, EC 1.1.1.42). Catalysed by isocitrate dehydrogenase: Cop2CBH44_06140. Then: Oxalosuccinate <=> 2-Oxoglutarate + CO2 (R00268, EC 1.1.1.42). Catalysed by isocitrate dehydrogenase: Cop2CBH44_06140. Alternatively: Isocitrate + NADP+ <=> 2-Oxoglutarate + CO2 + NADPH + H+ (R00267, EC 1.1.1.42). Catalysed by isocitrate dehydrogenase: Cop2CBH44_06140.

## Cysteine biosynthesis, serine => cysteine (module M00021, complete in this genome)
Step 1: L-Serine => O-Acetyl-L-serine. L-Serine + Acetyl-CoA <=> O-Acetyl-L-serine + CoA (R00586, EC 2.3.1.30). Catalysed by serine O-acetyltransferase: Cop2CBH44_22570.
Step 2: O-Acetyl-L-serine + Hydrogen sulfide => L-Cysteine. O-Acetyl-L-serine + Hydrogen sulfide <=> L-Cysteine + Acetate (R00897, EC 2.5.1.47). Catalysed by cysteine synthase: Cop2CBH44_18000.

## Phosphate acetyltransferase-acetate kinase pathway, acetyl-CoA => acetate (module M00579, complete in this genome)
Step 1: Acetyl-CoA <=> Acetyl phosphate. Acetyl-CoA + Orthophosphate <=> CoA + Acetyl phosphate (R00230, EC 2.3.1.8). Catalysed by phosphate acetyltransferase: Cop2CBH44_25060.
Step 2: Acetyl phosphate <=> Acetate. ATP + Acetate <=> ADP + Acetyl phosphate (R00315, EC 2.7.2.1). Catalysed by acetate kinase: ackA (Cop2CBH44_25070).

## CAM (Crassulacean acid metabolism), light (module M00169, complete in this genome)
Step 1: (S)-Malate <=> Pyruvate + CO2. (S)-Malate + NADP+ <=> Pyruvate + CO2 + NADPH + H+ (R00216, EC 1.1.1.40). Catalysed by malate dehydrogenase (oxaloacetate-decarboxylating)(NADP+): Cop2CBH44_09680.
Step 2: Pyruvate => Phosphoenolpyruvate. ATP + Pyruvate + Orthophosphate <=> AMP + Phosphoenolpyruvate + Diphosphate (R00206, EC 2.7.9.1). Catalysed by pyruvate, orthophosphate dikinase: Cop2CBH44_10060.

## Pentose phosphate pathway (Pentose phosphate cycle) (module M00004, partly present)
Step 1: beta-D-Glucose 6-phosphate => D-Glucono-1,5-lactone 6-phosphate. Reaction R02736 (zwf), as in step 1 of module M00006. Alternatively: Reaction R10907 (zwf), as in step 1 of module M00006.
Step 2: D-Glucono-1,5-lactone 6-phosphate => 6-Phospho-D-gluconate. Reaction R02035 (Cop2CBH44_06860), as in step 2 of module M00006.
Step 3: 6-Phospho-D-gluconate => D-Ribulose 5-phosphate. Reaction R01528 (Cop2CBH44_06880), as in step 3 of module M00006. Alternatively: Reaction R10221 (Cop2CBH44_06880), as in step 3 of module M00006.
Step 4: D-Ribulose 5-phosphate <=> D-Xylulose 5-phosphate (R01529, EC 5.1.3.1). Catalysed by ribulose-phosphate 3-epimerase: Cop2CBH44_08910.
Step 5: From the product of step 3: D-Ribulose 5-phosphate <=> D-Ribose 5-phosphate. D-Ribose 5-phosphate <=> D-Ribulose 5-phosphate (R01056, EC 5.3.1.6). Catalysed by ribose 5-phosphate isomerase B: Cop2CBH44_30500.
Step 6: D-Ribose 5-phosphate + D-Xylulose 5-phosphate <=> Sedoheptulose 7-phosphate + D-Glyceraldehyde 3-phosphate. Sedoheptulose 7-phosphate + D-Glyceraldehyde 3-phosphate <=> D-Ribose 5-phosphate + D-Xylulose 5-phosphate (R01641, EC 2.2.1.1). Catalysed by transketolase: Cop2CBH44_28690.
Step 7: Sedoheptulose 7-phosphate + D-Glyceraldehyde 3-phosphate <=> D-Erythrose 4-phosphate + D-Fructose 6-phosphate. Reaction R08575. No gene is listed for this step.
Step 8: D-Erythrose 4-phosphate + D-Xylulose 5-phosphate <=> D-Fructose 6-phosphate + D-Glyceraldehyde 3-phosphate. D-Fructose 6-phosphate + D-Glyceraldehyde 3-phosphate <=> D-Erythrose 4-phosphate + D-Xylulose 5-phosphate (R01067, EC 2.2.1.1). Catalysed by transketolase: Cop2CBH44_28690.
Step 9: D-Fructose 6-phosphate <=> alpha-D-Glucose 6-phosphate. Reaction R13199 (pgi), as in step 2 of module M00001.
Step 10: alpha-D-Glucose 6-phosphate <=> beta-D-Glucose 6-phosphate (R02739, EC 5.3.1.9). Catalysed by glucose-6-phosphate isomerase: pgi.

## Reductive citrate cycle (Arnon-Buchanan cycle) (module M00173, partly present)
Step 1: Acetyl-CoA <=> Pyruvate. 2 Reduced ferredoxin + Acetyl-CoA + CO2 + 2 H+ <=> 2 Oxidized ferredoxin + Pyruvate + CoA (R01196, EC 1.2.7.1, 1.2.7.11). Catalysed by 2-oxoglutarate/2-oxoacid ferredoxin oxidoreductase subunit alpha: Cop2CBH44_09980, Cop2CBH44_24260; 2-oxoglutarate/2-oxoacid ferredoxin oxidoreductase subunit beta: Cop2CBH44_09990, Cop2CBH44_24270; pyruvate-ferredoxin/flavodoxin oxidoreductase: Cop2CBH44_15280. Alternatively: Pyruvate + CoA + Oxidized flavodoxin <=> Acetyl-CoA + CO2 + Reduced flavodoxin (R10866, EC 1.2.8.1). Catalysed by pyruvate-ferredoxin/flavodoxin oxidoreductase: Cop2CBH44_15280.
Step 2: Pyruvate => Phosphoenolpyruvate. Reaction R00206 (Cop2CBH44_10060), as in step 2 of module M00169.
Step 3: Phosphoenolpyruvate => Oxaloacetate. Reaction R00345. No gene is listed for this step.
Step 4: Oxaloacetate <=> (S)-Malate. (S)-Malate + NAD+ <=> Oxaloacetate + NADH + H+ (R00342, EC 1.1.1.37). Catalysed by malate dehydrogenase: Cop2CBH44_13880, mdh (Cop2CBH44_25150).
Step 5: (S)-Malate <=> Fumarate. (S)-Malate <=> Fumarate + H2O (R01082, EC 4.2.1.2). Catalysed by fumarate hydratase, class I: Cop2CBH44_18600.
Step 6: Fumarate <=> Succinate. Quinone + Succinate <=> Hydroquinone + Fumarate (R02164, EC 1.3.5.1). Catalysed by succinate dehydrogenase flavoprotein subunit: Cop2CBH44_23020; succinate dehydrogenase iron-sulfur subunit: Cop2CBH44_23010; succinate dehydrogenase cytochrome b subunit: Cop2CBH44_23030.
Step 7: Succinate <=> Succinyl-CoA. Reaction R00405. No gene is listed for this step.
Step 8: Succinyl-CoA <=> 2-Oxoglutarate. 2 Reduced ferredoxin + Succinyl-CoA + CO2 + 2 H+ <=> 2 Oxidized ferredoxin + 2-Oxoglutarate + CoA (R01197, EC 1.2.7.11, 1.2.7.3). Catalysed by 2-oxoglutarate/2-oxoacid ferredoxin oxidoreductase subunit alpha: Cop2CBH44_09980, Cop2CBH44_24260; 2-oxoglutarate/2-oxoacid ferredoxin oxidoreductase subunit beta: Cop2CBH44_09990, Cop2CBH44_24270; 2-oxoglutarate ferredoxin oxidoreductase subunit delta: Cop2CBH44_09970; 2-oxoglutarate ferredoxin oxidoreductase subunit gamma: Cop2CBH44_10000.
Step 9: 2-Oxoglutarate <=> Isocitrate. Reaction R00267 (Cop2CBH44_06140), as in step 3 of module M00010.
Step 10: Isocitrate => cis-Aconitate. Reaction R01900 (Cop2CBH44_06130), as in step 2 of module M00010.
Step 11: cis-Aconitate => Citrate. Reaction R01325 (Cop2CBH44_06130), as in step 2 of module M00010.
Step 12: Citrate => (3S)-Citryl-CoA. Reaction R01322. No gene is listed for this step.
Step 13: (3S)-Citryl-CoA => Oxaloacetate + Acetyl-CoA. Reaction R00354. No gene is listed for this step.

## Semi-phosphorylative Entner-Doudoroff pathway, gluconate => glycerate-3P (module M00308, partly present)
Step 1: D-Gluconic acid => 2-Dehydro-3-deoxy-D-gluconate. Reaction R01538. No gene is listed for this step.
Step 2: 2-Dehydro-3-deoxy-D-gluconate => 2-Dehydro-3-deoxy-6-phospho-D-gluconate. ATP + 2-Dehydro-3-deoxy-D-gluconate <=> ADP + 2-Dehydro-3-deoxy-6-phospho-D-gluconate (R01541, EC 2.7.1.45). Catalysed by 2-dehydro-3-deoxygluconokinase: Cop2CBH44_14380.
Step 3: 2-Dehydro-3-deoxy-6-phospho-D-gluconate <=> D-Glyceraldehyde 3-phosphate + Pyruvate (R05605, EC 4.1.2.14). Catalysed by 2-dehydro-3-deoxyphosphogluconate aldolase / (4S)-4-hydroxy-2-oxoglutarate aldolase: Cop2CBH44_14370.
Step 4: D-Glyceraldehyde 3-phosphate <=> 3-Phospho-D-glyceroyl phosphate. Reaction R01061 (Cop2CBH44_19540), as in step 6 of module M00001.
Step 5: 3-Phospho-D-glyceroyl phosphate <=> 3-Phospho-D-glycerate. Reaction R01512 (pgk), as in step 7 of module M00001.

## Propanoyl-CoA metabolism, propanoyl-CoA => succinyl-CoA (module M00741, partly present)
Step 1: Propanoyl-CoA => (S)-Methylmalonyl-CoA. ATP + Propanoyl-CoA + HCO3- <=> ADP + Orthophosphate + (S)-Methylmalonyl-CoA (R01859, EC 6.4.1.3). Catalysed by propionyl-CoA carboxylase beta subunit: Cop2CBH44_13320.
Step 2: (S)-Methylmalonyl-CoA => (R)-Methylmalonyl-CoA. (R)-Methylmalonyl-CoA <=> (S)-Methylmalonyl-CoA (R02765, EC 5.1.99.1). Catalysed by methylmalonyl-CoA/ethylmalonyl-CoA epimerase: Cop2CBH44_11950.
Step 3: (R)-Methylmalonyl-CoA <=> Succinyl-CoA (R00833, EC 5.4.99.2). Catalysed by methylmalonyl-CoA mutase: Cop2CBH44_03380, Cop2CBH44_03390.

## Further reactions
- Acetyl-CoA => Malonyl-CoA. ATP + Acetyl-CoA + HCO3- <=> ADP + Orthophosphate + Malonyl-CoA (R00742, EC 6.4.1.2). Catalysed by acetyl-CoA carboxylase, biotin carboxylase subunit: Cop2CBH44_13340.
- (2S)-Ethylmalonyl-CoA <=> (2R)-Ethylmalonyl-CoA (R09979, EC 5.1.99.1). Catalysed by methylmalonyl-CoA/ethylmalonyl-CoA epimerase: Cop2CBH44_11950.
- D-Erythrose 4-phosphate + Glycerone phosphate => Sedoheptulose 1,7-bisphosphate. Sedoheptulose 1,7-bisphosphate <=> Glycerone phosphate + D-Erythrose 4-phosphate (R01829, EC 4.1.2.13). Catalysed by fructose-bisphosphate aldolase, class II: Cop2CBH44_18500, fbaA; fructose-bisphosphate aldolase, class I: Cop2CBH44_09100.
- Hydrogen peroxide => Oxygen. 2 Hydrogen peroxide <=> Oxygen + 2 H2O (R00009, EC 1.11.1.6). Catalysed by catalase: katA (Cop2CBH44_08410).
- Glycine => L-Serine. 5,10-Methylenetetrahydrofolate + Glycine + H2O <=> Tetrahydrofolate + L-Serine (R00945, EC 2.1.2.1). Catalysed by glycine hydroxymethyltransferase: glyA (Cop2CBH44_29600).
- Hydroxypyruvate => D-Glycerate. D-Glycerate + NAD+ <=> Hydroxypyruvate + NADH + H+ (R01388, EC 1.1.1.29). Catalysed by glycerate dehydrogenase: Cop2CBH44_04360.
- Acetate => Acetyl-CoA. ATP + Acetate + CoA <=> AMP + Diphosphate + Acetyl-CoA (R00235, EC 6.2.1.1). Catalysed by acetyl-CoA synthetase: Cop2CBH44_18350.
- Formate + Tetrahydrofolate => 10-Formyltetrahydrofolate. Tetrahydrofolate + Formate + ATP <=> ADP + Orthophosphate + 10-Formyltetrahydrofolate (R00943, EC 6.3.4.3). Catalysed by formate--tetrahydrofolate ligase: fhs (Cop2CBH44_05300).
- 10-Formyltetrahydrofolate => 5,10-Methenyltetrahydrofolate. 5,10-Methenyltetrahydrofolate + H2O <=> 10-Formyltetrahydrofolate + H+ (R01655, EC 3.5.4.9). Catalysed by methylenetetrahydrofolate dehydrogenase (NADP+) / methenyltetrahydrofolate cyclohydrolase: folD (Cop2CBH44_30760).
- 5,10-Methenyltetrahydrofolate => 5,10-Methylenetetrahydrofolate. 5,10-Methylenetetrahydrofolate + NADP+ <=> 5,10-Methenyltetrahydrofolate + NADPH (R01220, EC 1.5.1.5). Catalysed by methylenetetrahydrofolate dehydrogenase (NADP+) / methenyltetrahydrofolate cyclohydrolase: folD.
- 5,10-Methylenetetrahydrofolate => 5-Methyltetrahydrofolate. 5-Methyltetrahydrofolate + NAD+ <=> 5,10-Methylenetetrahydrofolate + NADH + H+ (R07168, EC 1.5.1.54). Catalysed by methylenetetrahydrofolate reductase (NADH): Cop2CBH44_29170.
- Oxaloacetate => Phosphoenolpyruvate. ATP + Oxaloacetate <=> ADP + Phosphoenolpyruvate + CO2 (R00341, EC 4.1.1.49). Catalysed by phosphoenolpyruvate carboxykinase (ATP): pckA_1 (Cop2CBH44_23550), pckA_2 (Cop2CBH44_31310).
- D-Ribose 5-phosphate <=> 5-Phospho-alpha-D-ribose 1-diphosphate. ATP + D-Ribose 5-phosphate <=> AMP + 5-Phospho-alpha-D-ribose 1-diphosphate (R01049, EC 2.7.6.1). Catalysed by ribose-phosphate pyrophosphokinase: Cop2CBH44_28390.
- alpha-D-Glucose 6-phosphate <=> beta-D-Fructose 6-phosphate (R02740, EC 5.3.1.9). Catalysed by glucose-6-phosphate isomerase: pgi.
- L-Serine => Ammonia + Pyruvate. L-Serine <=> Pyruvate + Ammonia (R00220, EC 4.3.1.17). Catalysed by L-serine dehydratase: Cop2CBH44_14080.

## Modules complete in this genome
- Serine biosynthesis, glycerate-3P => serine (M00020)
- Cysteine biosynthesis, serine => cysteine (M00021)
- Citrate cycle, first carbon oxidation, oxaloacetate => 2-oxoglutarate (M00010)
- Glycolysis, core module involving three-carbon compounds (M00002)
- PRPP biosynthesis, ribose-5P => PRPP (M00005)
- Pentose phosphate pathway, oxidative phase, glucose-6P => ribulose-5P (M00006)
- Glycolysis (Embden-Meyerhof pathway), glucose => pyruvate (M00001)
- Phosphate acetyltransferase-acetate kinase pathway, acetyl-CoA => acetate (M00579)
- Pyruvate oxidation, pyruvate => acetyl-CoA (M00307)
- CAM (Crassulacean acid metabolism), light (M00169)
